Fructose and mannose metabolism in Mycoplasma pneumoniae M129
Subsystem of AGORA2 Mycoplasma pneumoniae M129, a genome-scale metabolic model of Mycoplasma pneumoniae M129, version 2.01. It holds 9 reactions and 11 genes.
Reactions are grouped by the subsystem they have in other AGORA2 strains.

1. ATP:erythritol 4-phosphotransferase
   ATP + Erythritol <-> ADP + D-Erythritol 4-phosphate  (cytoplasm)
   Genes: MPN050 or NP_109738.1

2. D-Fructose 1-Phosphate D-Glyceraldehyde-3-Phosphate-Lyase, EC 4.1.2.13
   D-Fructose 1-phosphate <-> Dihydroxyacetone phosphate + D-Glyceraldehyde  (cytoplasm)
   Genes: MPN025
   Rhea 30854; KEGG R02568; MetaNetX MNXR99460

3. Fucokinase, EC 2.7.1.52
   ATP + L-fucose -> ADP + L-Fucose 1-phosphate + H+  (cytoplasm)
   Genes: MPN079 or NP_109767.1
   MetaNetX MNXR99595

4. mannitol-1-phosphate 5-dehydrogenase, EC 1.1.1.17
   D-Mannitol 1-phosphate + NAD+ <-> D-Fructose 6-phosphate + H+ + NADH  (cytoplasm)
   Genes: MPN652 or NP_110341.1 or NP_110341.1 or MPN652
   MetaNetX MNXR83262

5. ITP:D-fructose-6-phosphate 1-phosphotransferase
   D-Fructose 6-phosphate + ITP(3-) <-> D-Fructose 1,6-bisphosphate + H+ + IDP(3-)  (cytoplasm)
   Genes: MPN386

6. UTP:D-Fructose-6-Phosphate 1-Phosphotransferase
   D-Fructose 6-phosphate + UTP -> D-Fructose 1,6-bisphosphate + H+ + UDP  (cytoplasm)
   Genes: MPN386
   MetaNetX MNXR105312

7. Phosphomannomutase, EC 5.4.2.8
   D-Mannose 1-phosphate <-> D-Mannose 6-phosphate  (cytoplasm)
   Genes: NP_109754.1
   Rhea 11143; KEGG R01818; MetaNetX MNXR101729

8. xylose isomerase, EC 5.3.1.5
   D-glucose <-> D-Fructose  (cytoplasm)
   Genes: NP_109938.1 or MPN250
   MetaNetX MNXR93649

9. UTP:D-Tagatose 6-phosphate 1-phosphotransferase
   D-Tagatose 6-phosphate + UTP <-> H+ + D-Tagatose 1,6-biphosphate + UDP  (cytoplasm)
   Genes: MPN386

Genes: MPN050, NP_109738.1, MPN025, MPN079, NP_109767.1, MPN386, MPN652, NP_110341.1, NP_109754.1, NP_109938.1, MPN250